chorismate biosynthesis from 3-dehydroquinate in Fusobacterium periodonticum
Subsystem of Generated by homology with MetaCyc database (JunGeng/Microbiota-D3), a genome-scale metabolic model of Fusobacterium periodonticum. It holds 4 reactions and 4 genes.

1. 3-dehydroquinate dehydratase, EC 4.2.1.10
   3-dehydroquinate <-> 3-dehydroshikimate + H2O  (system)
   Genes: WP_008794734.1

2. shikimate 5-dehydrogenase;shikimate dehydrogenase, EC 1.1.1.25
   3-dehydroshikimate + NADPH + H+ -> NADP+ + shikimate  (system)
   Genes: WP_008794733.1

3. 5-enolpyruvoylshikimate-3-phosphate synthase;3-phosphoshikimate 1-carboxyvinyltransferase, EC 2.5.1.19
   phosphoenolpyruvate + shikimate 3-phosphate <-> 5-enolpyruvoyl-shikimate 3-phosphate + phosphate  (system)
   Genes: WP_008793398.1

4. chorismate synthase, EC 4.2.3.5
   5-enolpyruvoyl-shikimate 3-phosphate -> chorismate + phosphate  (system)
   Genes: WP_008793399.1